# Nitrogen cycle - Prevotella sp. oral taxon 299
KEGG pathway pro01310
Organism: Prevotella sp. oral taxon 299 (Prokaryotes > Bacteria > Bacteroidota > Prevotella)
Derived from the reference map by orthology, which does not show that the pathway is active here.
Class: Pathway map

## Reactions
* Nitric oxide => Nitrous oxide. 2 Nitric oxide + 2 Ferrocytochrome c + 2 H+ <=> Nitrous oxide + 2 Ferricytochrome c + H2O (R00294, EC 1.7.2.5). Catalysed by nitric oxide reductase subunit B: HMPREF0669_01421.
* Nitrite => Ammonia. Ammonia + 2 H2O + 6 Ferricytochrome c <=> Nitrite + 6 Ferrocytochrome c + 6 H+ (R05712, EC 1.7.2.2). Catalysed by nitrite reductase (cytochrome c-552): HMPREF0669_00945; cytochrome c nitrite reductase small subunit: HMPREF0669_00944.
